One subsystem of Path2Models BMID000000141645, a genome-scale metabolic model of Lactobacillus casei (strain ATCC 334): 21 reactions and 37 genes.
The model assigns no subsystems; reactions are grouped by the KEGG pathway of their KEGG reaction, so a group may be only a fragment of its pathway. Arrows are two-way because the pipeline did not curate directions.

1. D-fructose-1,6-bisphosphate D-glyceraldehyde-3-phosphate-lyase (glycerone-phosphate-forming), EC 4.1.2.13
   D-fructofuranose 1,6-bisphosphate(4-) <-> D-glyceraldehyde 3-phosphate + glycerone phosphate  (intracellular)
   Genes: LSEI_0328 or LSEI_0432 or LSEI_2704 or MetaCyc_GH4S_431_MONOMER
   KEGG R01068, R01070

2. D-glyceraldehyde-3-phosphate:NAD+ oxidoreductase (phosphorylating), EC 1.2.1.12, 1.2.1.13, 1.2.1.59
   H(+) + NADH(2-) + 3-phosphonato-D-glyceroyl phosphate(4-) <-> D-glyceraldehyde 3-phosphate + NAD(+) + phosphate  (intracellular)
   Genes: LSEI_0967
   KEGG R01061

3. D-glyceraldehyde-3-phosphate aldose-ketose-isomerase, EC 5.3.1.1
   glycerone phosphate <-> D-glyceraldehyde 3-phosphate  (intracellular)
   Genes: LSEI_0969 or LSEI_2703 or MetaCyc_GH4S_2700_MONOMER or MetaCyc_GH4S_968_MONOMER
   KEGG R01015

4. D-Xylulose 5-phosphate D-glyceraldehyde-3-phosphate-lyase (adding phosphate; acetyl-phosphate-forming), EC 4.1.2.22, 4.1.2.9
   H2O + acetyl phosphate(2-) + D-glyceraldehyde 3-phosphate <-> D-xylulose 5-phosphate(2-) + phosphate  (intracellular)
   Genes: LSEI_0174 or MetaCyc_GH4S_174_MONOMER
   KEGG R01621

5. D-Ribulose-5-phosphate 3-epimerase, EC 5.1.3.1
   D-xylulose 5-phosphate(2-) <-> D-ribulose 5-phosphate(2-)  (intracellular)
   Genes: LSEI_1620 or MetaCyc_GH4S_1619_MONOMER
   KEGG R01529

6. D-ribose-5-phosphate aldose-ketose-isomerase, EC 5.3.1.20, 5.3.1.6
   D-ribulose 5-phosphate(2-) <-> D-ribose 5-phosphate  (intracellular)
   Genes: LSEI_2315 or LSEI_2675 or MetaCyc_GH4S_2313_MONOMER or MetaCyc_GH4S_2672_MONOMER
   KEGG R01056

7. Sedoheptulose-7-phosphate:D-glyceraldehyde-3-phosphate glycolaldehyde transferase, EC 2.2.1.1
   sedoheptulose 7-phosphate(2-) + D-glyceraldehyde 3-phosphate <-> D-xylulose 5-phosphate(2-) + D-ribose 5-phosphate  (intracellular)
   KEGG R01641

8. D-Fructose 6-phosphate:D-glyceraldehyde-3-phosphate glycolaldehyde transferase, EC 2.2.1.1
   D-xylulose 5-phosphate(2-) + D-erythrose 4-phosphate(2-) <-> D-glyceraldehyde 3-phosphate + beta-D-fructofuranose 6-phosphate(2-)  (intracellular)
   KEGG R01067, R01830

9. D-glyceraldehyde-3-phosphate:NADP+ oxidoreductase (phosphorylating), EC 1.2.1.13, 1.2.1.59
   H(+) + 3-phosphonato-D-glyceroyl phosphate(4-) + NADPH <-> NADP(+) + D-glyceraldehyde 3-phosphate + phosphate  (intracellular)
   Genes: LSEI_0967 or MetaCyc_GH4S_966_MONOMER
   KEGG R01063

10. (S)-Malate:NADP+ oxidoreductase(oxaloacetate-decarboxylating), EC 1.1.1.38, 1.1.1.39, 1.1.1.40, 4.1.1.3
   CO(2) + pyruvate + NADPH <-> NADP(+) + (S)-malate  (intracellular)
   Genes: LSEI_2866 or MetaCyc_GH4S_739_MONOMER or MetaCyc_GH4S_1309_MONOMER
   KEGG R00216

11. (S)-malate:NAD+ oxidoreductase (decarboxylating), EC 1.1.1.38, 1.1.1.39, 1.1.1.40, 4.1.1.3
   NAD(+) + (S)-malate <-> NADH(2-) + CO(2) + pyruvate  (intracellular)
   Genes: LSEI_0740 or LSEI_2866 or MetaCyc_GH4S_739_MONOMER or MetaCyc_GH4S_1309_MONOMER
   KEGG R00214

12. ATP:oxaloacetate carboxy-lyase (transphosphorylating;phosphoenolpyruvate-forming), EC 4.1.1.49
   CO(2) + ADP + phosphoenolpyruvate <-> ATP + oxaloacetate  (intracellular)
   Genes: LSEI_1820 or MetaCyc_GH4S_1819_MONOMER
   KEGG R00341

13. phosphate:oxaloacetate carboxy-lyase (adding phosphate;phosphoenolpyruvate-forming), EC 4.1.1.31
   H(+) + oxaloacetate + phosphate <-> CO(2) + H2O + phosphoenolpyruvate  (intracellular)
   Genes: LSEI_1820
   KEGG R00345

14. ATP:pyruvate,phosphate phosphotransferase, EC 2.7.9.1
   pyruvate + ATP + phosphate <-> H(+) + diphosphate(3-) + AMP + phosphoenolpyruvate  (intracellular)
   Genes: LSEI_2334 or MetaCyc_GH4S_2332_MONOMER
   KEGG R00206

15. (S)-malate:NADP+ oxidoreductase, EC 1.1.1.299, 1.1.1.82
   H(+) + oxaloacetate + NADPH <-> NADP(+) + (S)-malate  (intracellular)
   Genes: MetaCyc_GH4S_739_MONOMER or MetaCyc_GH4S_1309_MONOMER
   KEGG R00343

16. (S)-malate:NAD+ oxidoreductase, EC 1.1.1.299, 1.1.1.37, 1.1.1.38
   H(+) + NADH(2-) + oxaloacetate <-> NAD(+) + (S)-malate  (intracellular)
   Genes: MetaCyc_GH4S_2863_MONOMER
   KEGG R00342

17. L-Aspartate:2-oxoglutarate aminotransferase, EC 2.6.1.1
   oxaloacetate + L-glutamate <-> 2-oxoglutarate + L-aspartate(1-)  (intracellular)
   Genes: MetaCyc_GH4S_1485_MONOMER or MetaCyc_GH4S_2155_MONOMER or MetaCyc_GH4S_2744_MONOMER
   KEGG R00355

18. L-Alanine:2-oxoglutarate aminotransferase, EC 2.6.1.2
   pyruvate + L-glutamate <-> 2-oxoglutarate + L-alanine zwitterion  (intracellular)
   Genes: LSEI_2182
   KEGG R00258

19. D-Fructose-1,6-bisphosphate 1-phosphohydrolase, EC 3.1.3.11
   H2O + D-fructofuranose 1,6-bisphosphate(4-) <-> beta-D-fructofuranose 6-phosphate(2-) + phosphate  (intracellular)
   Genes: LSEI_2045 or LSEI_1364 or MetaCyc_GH4S_1311_MONOMER or MetaCyc_GH4S_2044_MONOMER
   KEGG R00762, R04780

20. Sedoheptulose 1,7-bisphosphate D-glyceraldehyde-3-phosphate-lyase, EC 4.1.2.-, 4.1.2.13
   D-erythrose 4-phosphate(2-) + glycerone phosphate <-> sedoheptulose 1,7-bisphosphate(4-)  (intracellular)
   Genes: LSEI_0328 or LSEI_0432 or LSEI_2704
   KEGG R01829

21. ATP:3-phospho-D-glycerate 1-phosphotransferase, EC 2.7.2.3
   3-phosphonato-D-glyceroyl phosphate(4-) + ADP <-> 3-phospho-D-glycerate + ATP  (intracellular)
   Genes: LSEI_0968 or MetaCyc_GH4S_967_MONOMER
   KEGG R01512

Genes: LSEI_0328, LSEI_0432, LSEI_2704, MetaCyc_GH4S_431_MONOMER, LSEI_0967, LSEI_0969, LSEI_2703, MetaCyc_GH4S_2700_MONOMER, MetaCyc_GH4S_968_MONOMER, LSEI_2045, LSEI_1364, MetaCyc_GH4S_1311_MONOMER, MetaCyc_GH4S_2044_MONOMER, LSEI_0968, MetaCyc_GH4S_967_MONOMER, LSEI_1820, MetaCyc_GH4S_1819_MONOMER, LSEI_2315, LSEI_2675, MetaCyc_GH4S_2313_MONOMER, MetaCyc_GH4S_2672_MONOMER, LSEI_1620, MetaCyc_GH4S_1619_MONOMER, LSEI_0174, MetaCyc_GH4S_174_MONOMER, LSEI_2334, MetaCyc_GH4S_2332_MONOMER, LSEI_0740, LSEI_2866, MetaCyc_GH4S_739_MONOMER, MetaCyc_GH4S_1309_MONOMER, MetaCyc_GH4S_966_MONOMER, LSEI_2182, MetaCyc_GH4S_2863_MONOMER, MetaCyc_GH4S_1485_MONOMER, MetaCyc_GH4S_2155_MONOMER, MetaCyc_GH4S_2744_MONOMER

Subsystem: Carbon fixation in photosynthetic organisms